A KEGG organism pathway
Organism: Sinomonas cyclohexanicum (Prokaryotes > Bacteria > Actinomycetota > Sinomonas) (part 7 of 8)
Derived from the reference map by orthology, which does not show that the pathway is active here.

## Further reactions
  Sucrose <=> D-Glucose + D-Fructose. Sucrose + H2O <=> D-Fructose + D-Glucose (R00801, EC 3.2.1.10, 3.2.1.20, 3.2.1.26). Catalysed by oligo-1,6-glucosidase: agl; alpha-glucosidase: SCMU_08060, SCMU_08100, SCMU_30740; beta-fructofuranosidase: SCMU_31570.
  Sucrose <=> D-Fructose. Sucrose + Amylose <=> D-Fructose + Amylose (R01823, EC 2.4.1.4). Catalysed by amylosucrase: SCMU_08190.
  UDP-glucose <=> alpha,alpha'-Trehalose 6-phosphate. UDP-glucose + alpha-D-Glucose 6-phosphate <=> UDP + alpha,alpha'-Trehalose 6-phosphate (R02737, EC 2.4.1.15). Catalysed by trehalose 6-phosphate synthase: otsA (SCMU_08150).
  alpha,alpha'-Trehalose 6-phosphate <=> alpha,alpha-Trehalose. alpha,alpha'-Trehalose 6-phosphate + H2O <=> alpha,alpha-Trehalose + Orthophosphate (R02778, EC 3.1.3.12). Catalysed by trehalose 6-phosphate phosphatase: otsB (SCMU_08140).
  D-Glucuronolactone <=> D-Glucarate. D-Glucuronolactone + NAD+ + 2 H2O <=> D-Glucarate + NADH + H+ (R02957, EC 1.2.1.3). Catalysed by aldehyde dehydrogenase (NAD+): SCMU_01780, SCMU_38980.
  5-Dehydro-4-deoxy-D-glucarate <=> 2,5-Dioxopentanoate. 5-Dehydro-4-deoxy-D-glucarate <=> 2,5-Dioxopentanoate + H2O + CO2 (R02279, EC 4.2.1.41). Catalysed by 5-dehydro-4-deoxyglucarate dehydratase: SCMU_32630.
  L-Xylulose <=> L-Xylulose 1-phosphate. ATP + L-Xylulose <=> ADP + L-Xylulose 1-phosphate (R01902, EC 2.7.1.5). Catalysed by rhamnulokinase: SCMU_32670.
  O-Succinyl-L-homoserine <=> 2-Oxobutanoate. O-Succinyl-L-homoserine + H2O <=> 2-Oxobutanoate + Succinate + Ammonia (R00999, EC 2.5.1.48). Catalysed by cystathionine gamma-synthase: SCMU_07770, metB.
  O-Succinyl-L-homoserine <=> L-Homocysteine. O-Succinyl-L-homoserine + Hydrogen sulfide <=> L-Homocysteine + Succinate (R01288, EC 2.5.1.48, 2.5.1.-). Catalysed by cystathionine gamma-synthase: SCMU_07770, metB; O-succinylhomoserine sulfhydrylase: metZ (SCMU_34420).
  Toluate <=> cis-1,2-Dihydroxy-4-methylcyclohexa-3,5-diene-1-carboxylate. Toluate + Oxygen + NADPH + H+ <=> cis-1,2-Dihydroxy-4-methylcyclohexa-3,5-diene-1-carboxylate + NADP+ (R05291, EC 1.14.12.-). Catalysed by benzoate/toluate 1,2-dioxygenase subunit alpha: SCMU_25410; benzoate/toluate 1,2-dioxygenase subunit beta: SCMU_25420; benzoate/toluate 1,2-dioxygenase reductase component: SCMU_25430.
  cis-1,2-Dihydroxy-4-methylcyclohexa-3,5-diene-1-carboxylate <=> 4-Methylcatechol. cis-1,2-Dihydroxy-4-methylcyclohexa-3,5-diene-1-carboxylate + NADP+ <=> 4-Methylcatechol + CO2 + NADPH + H+ (R05293, EC 1.3.1.67). Catalysed by dihydroxycyclohexadiene carboxylate dehydrogenase: benD.
  Indole-3-acetaldehyde <=> Indole-3-acetate. Indole-3-acetaldehyde + NAD+ + H2O <=> Indole-3-acetate + NADH + H+ (R02678, EC 1.2.1.3). Catalysed by aldehyde dehydrogenase (NAD+): SCMU_01780, SCMU_38980.
  (Indol-3-yl)acetamide <=> Indole-3-acetate. (Indol-3-yl)acetamide + H2O <=> Indole-3-acetate + Ammonia (R03096, EC 3.5.1.4). Catalysed by amidase: SCMU_02940, SCMU_22640.
  Phenylacetyl-CoA <=> Phenylacetic acid. Phenylacetyl-CoA + H2O <=> Phenylacetic acid + CoA (R09840, EC 3.1.2.-). Catalysed by acyl-CoA thioesterase: SCMU_31890.
  3-Oxoadipyl-CoA <=> 3-Oxoadipate. Succinyl-CoA + 3-Oxoadipate <=> Succinate + 3-Oxoadipyl-CoA (R02990, EC 2.8.3.6). Catalysed by 3-oxoadipate CoA-transferase, alpha subunit: pcaI (SCMU_39660); 3-oxoadipate CoA-transferase, beta subunit: catJ (SCMU_39650).
  3-Oxoadipate <=> 2-Maleylacetate. 3-Oxoadipate + NAD+ <=> 2-Maleylacetate + NADH + H+ (R02988, EC 1.3.1.32). Catalysed by maleylacetate reductase: SCMU_34850.
  3-Oxoadipate <=> 2-Maleylacetate. 3-Oxoadipate + NADP+ <=> 2-Maleylacetate + NADPH + H+ (R02989, EC 1.3.1.32). Catalysed by maleylacetate reductase: SCMU_34850.
  L-Formylkynurenine <=> Formylanthranilate. L-Formylkynurenine + H2O <=> Formylanthranilate + L-Alanine (R03936, EC 3.7.1.3). Catalysed by kynureninase: SCMU_01950.
  Anthranilate <=> L-Kynurenine. L-Kynurenine + H2O <=> Anthranilate + L-Alanine (R00987, EC 3.7.1.3). Catalysed by kynureninase: SCMU_01950.
  Anthranilate <=> 3-Hydroxyanthranilate. Anthranilate + FADH2 + Oxygen <=> 3-Hydroxyanthranilate + FAD + H2O (R09517, EC 1.14.14.8). Catalysed by anthranilate 3-monooxygenase (FAD) / 4-hydroxyphenylacetate 3-monooxygenase: SCMU_01870.
  3-Hydroxyanthranilate <=> Cinnavalininate. 2 3-Hydroxyanthranilate + 4 Oxygen <=> Cinnavalininate + 2 Superoxide + 2 Hydrogen peroxide + 2 H+ (R02670, EC 1.11.1.21, 1.11.1.6). Catalysed by catalase: SCMU_31130; catalase-peroxidase: katG.
  Nicotinate D-ribonucleotide <=> Nicotinate. Nicotinate D-ribonucleotide + Diphosphate + ADP + Orthophosphate <=> Nicotinate + 5-Phospho-alpha-D-ribose 1-diphosphate + ATP + H2O + H+ (R01724, EC 6.3.4.21). Catalysed by nicotinate phosphoribosyltransferase: SCMU_24960.
  Nicotinate <=> Nicotinamide. Nicotinamide + H2O <=> Nicotinate + Ammonia (R01268, EC 3.5.1.19). Catalysed by nicotinamidase/pyrazinamidase: SCMU_24980.
  Nicotinate D-ribonucleotide <=> Deamino-NAD+. Deamino-NAD+ + H2O <=> AMP + Nicotinate D-ribonucleotide (R03004, EC 3.6.1.22). Catalysed by NAD+ diphosphatase: SCMU_26750.
  Nicotinate D-ribonucleotide <=> Nicotinate D-ribonucleoside. Nicotinate D-ribonucleotide + H2O <=> Nicotinate D-ribonucleoside + Orthophosphate (R03346, EC 3.1.3.5). Catalysed by 5'-nucleotidase: SCMU_04530.
  Nicotinate D-ribonucleoside <=> Nicotinate. Nicotinate D-ribonucleoside + Orthophosphate <=> Nicotinate + alpha-D-Ribose 1-phosphate + H+ (R02295, EC 2.4.2.1). Catalysed by purine-nucleoside phosphorylase: SCMU_13340.
  NAD+ <=> NADP+. ATP + NAD+ <=> ADP + NADP+ (R00104, EC 2.7.1.23). Catalysed by NAD+ kinase: SCMU_16870.
  NAD+ <=> NADP+. NADPH + NAD+ + H+ <=> NADP+ + NADH + H+ (R13176, EC 7.1.1.1). Catalysed by proton-translocating NAD(P)+ transhydrogenase subunit alpha: pntA (SCMU_40810), SCMU_40820; proton-translocating NAD(P)+ transhydrogenase subunit beta: pntB (SCMU_40800).
  dGDP <=> dGTP. dGTP + Pyruvate <=> dGDP + Phosphoenolpyruvate (R01858, EC 2.7.1.40). Catalysed by pyruvate kinase: SCMU_19220.
  dGDP <=> dGMP. ATP + dGMP <=> ADP + dGDP (R02090, EC 2.7.4.8). Catalysed by guanylate kinase: gmk.
  dCDP <=> dCMP. ATP + dCMP <=> ADP + dCDP (R01665, EC 2.7.4.25). Catalysed by CMP/dCMP kinase: SCMU_17370.
  Links Enzyme N6-(lipoyl)lysine + 4-Methyl-2-oxopentanoate and [Dihydrolipoyllysine-residue (2-methylpropanoyl)transferase] S-(3-methylbutanoyl)dihydrolipoyllysine. 4-Methyl-2-oxopentanoate + Enzyme N6-(lipoyl)lysine <=> [Dihydrolipoyllysine-residue (2-methylpropanoyl)transferase] S-(3-methylbutanoyl)dihydrolipoyllysine + CO2 (R01702, EC 1.2.4.4). Catalysed by 2-oxoisovalerate dehydrogenase E1 component subunit alpha: SCMU_15440, SCMU_24530, SCMU_31680, pdhA_2; 2-oxoisovalerate dehydrogenase E1 component subunit beta: SCMU_15450, SCMU_24540, SCMU_31670, SCMU_38020.
  L-Alanine <=> Pyruvate. L-Alanine + NAD+ + H2O <=> Pyruvate + Ammonia + NADH + H+ (R00396, EC 1.4.1.1). Catalysed by alanine dehydrogenase: SCMU_37310.
  L-Alanine <=> D-Alanine (R00401, EC 5.1.1.1). Catalysed by alanine racemase: alr (SCMU_28470).
  (1R,6S)-1,6-Dihydroxycyclohexa-2,4-diene-1-carboxylate <=> Benzoate. Benzoate + NADPH + H+ + Oxygen <=> (1R,6S)-1,6-Dihydroxycyclohexa-2,4-diene-1-carboxylate + NADP+ (R05622, EC 1.14.12.10). Catalysed by benzoate/toluate 1,2-dioxygenase subunit alpha: SCMU_25410; benzoate/toluate 1,2-dioxygenase subunit beta: SCMU_25420; benzoate/toluate 1,2-dioxygenase reductase component: SCMU_25430.
  Formate <=> CO2. Formate + NAD+ <=> H+ + CO2 + NADH (R00519, EC 1.17.1.9). Catalysed by formate dehydrogenase major subunit: SCMU_20060; formate dehydrogenase iron-sulfur subunit: SCMU_20070.
  4-Guanidinobutanamide <=> 4-Guanidinobutanoate. 4-Guanidinobutanamide + H2O <=> 4-Guanidinobutanoate + Ammonia (R03180, EC 3.5.1.4). Catalysed by amidase: SCMU_02940, SCMU_22640.
  Indole <=> L-Tryptophan. L-Serine + Indole <=> L-Tryptophan + H2O (R00674, EC 4.2.1.20). Catalysed by tryptophan synthase alpha chain: trpA; tryptophan synthase beta chain: trpB.
  3-Dehydroshikimate <=> Shikimate. Shikimate + NAD+ <=> 3-Dehydroshikimate + NADH + H+ (R06847, EC 1.1.1.24). Catalysed by quinate/shikimate dehydrogenase (NAD+): aroE_2 (SCMU_39920), aroE_3 (SCMU_40300).
  D-Gluconic acid <=> 6-Phospho-D-gluconate. ATP + D-Gluconic acid <=> ADP + 6-Phospho-D-gluconate (R01737, EC 2.7.1.12). Catalysed by gluconokinase: SCMU_04400, aroK_2 (SCMU_40220).
  O-Phospho-L-serine <=> L-Cysteine. O-Phospho-L-serine + Hydrogen sulfide <=> L-Cysteine + Orthophosphate (R07274, EC 2.5.1.47). Catalysed by cysteine synthase: SCMU_23470, SCMU_25540.
  Androstenedione <=> Androsta-1,4-diene-3,17-dione. Androstenedione + Acceptor <=> Androsta-1,4-diene-3,17-dione + Reduced acceptor (R09884, EC 1.3.99.4). Catalysed by 3-oxosteroid 1-dehydrogenase: SCMU_40160.
  3-Hydroxy-9,10-secoandrosta-1,3,5(10)-triene-9,17-dione <=> 3,4-Dihydroxy-9,10-secoandrosta-1,3,5(10)-triene-9,17-dione. 3-Hydroxy-9,10-secoandrosta-1,3,5(10)-triene-9,17-dione + Reduced FMN + Oxygen <=> 3,4-Dihydroxy-9,10-secoandrosta-1,3,5(10)-triene-9,17-dione + FMN + H2O (R09819, EC 1.14.14.12). Catalysed by 3-hydroxy-9,10-secoandrosta-1,3,5(10)-triene-9,17-dione monooxygenase reductase component: SCMU_02120.
  Thymine <=> Thymidine. Thymidine + Orthophosphate <=> Thymine + 2-Deoxy-D-ribose 1-phosphate (R01570, EC 2.4.2.4). Catalysed by thymidine phosphorylase: SCMU_12140.
  Thymidine <=> dTMP. ATP + Thymidine <=> ADP + dTMP (R01567, EC 2.7.1.21). Catalysed by thymidine kinase: tdk (SCMU_18590).
  dTTP <=> dTMP. dTTP + H2O <=> dTMP + Diphosphate (R11323, EC 3.6.1.-). Catalysed by nucleoside triphosphate pyrophosphatase: SCMU_13430.
  Thymidine <=> dTMP. dTMP + H2O <=> Thymidine + Orthophosphate (R01569, EC 3.1.3.5). Catalysed by 5'-nucleotidase: SCMU_04530.
  Toluene <=> o-Cresol. Toluene + Oxygen + NADH + H+ <=> o-Cresol + NAD+ + H2O (R03560, EC 1.14.13.243). Catalysed by phenol/toluene 2-monooxygenase (NADH) P5/A5: mphP.
  o-Cresol <=> 2,3-Dihydroxytoluene. o-Cresol + Oxygen + NADH + H+ <=> 2,3-Dihydroxytoluene + NAD+ + H2O (R03608, EC 1.14.13.243). Catalysed by phenol/toluene 2-monooxygenase (NADH) P5/A5: mphP.
  Toluene <=> 4-Cresol. Toluene + NADH + H+ + Oxygen <=> 4-Cresol + NAD+ + H2O (R05666, EC 1.14.13.236). Catalysed by toluene monooxygenase system protein A: SCMU_04700; toluene monooxygenase system protein B: SCMU_04690; toluene monooxygenase system ferredoxin subunit: SCMU_04680; toluene monooxygenase system protein D: SCMU_04670; toluene monooxygenase system protein E: SCMU_04660.
  3-Oxopimeloyl-CoA <=> Glutaryl-CoA. 3-Oxopimeloyl-CoA + CoA <=> Glutaryl-CoA + Acetyl-CoA (R05586, EC 2.3.1.16). Catalysed by acetyl-CoA acyltransferase: fadA_1.
  Biotin <=> Biotinyl-5'-AMP. ATP + Biotin <=> Diphosphate + Biotinyl-5'-AMP (R01074, EC 6.3.4.15). Catalysed by BirA family transcriptional regulator, biotin operon repressor / biotin---[acetyl-CoA-carboxylase] ligase: SCMU_13540.
  Biotinyl-5'-AMP <=> Holo-[carboxylase]. Biotinyl-5'-AMP + Apo-[carboxylase] <=> AMP + Holo-[carboxylase] (R05145, EC 6.3.4.15). Catalysed by BirA family transcriptional regulator, biotin operon repressor / biotin---[acetyl-CoA-carboxylase] ligase: SCMU_13540.
  (S)-Allantoin <=> (R)(-)-Allantoin (R03925, EC 5.1.99.3). Catalysed by allantoin racemase: SCMU_11500, SCMU_17090.
  (S)-Ureidoglycine <=> (S)-Ureidoglycolate. (S)-Ureidoglycine + H2O <=> (S)-Ureidoglycolate + Ammonia (R05554, EC 3.5.3.26). Catalysed by (S)-ureidoglycine aminohydrolase: SCMU_33680.
  Urea <=> HCO3-. Urea + 2 H2O <=> HCO3- + 2 Ammonia (R13420, EC 3.5.1.5). Catalysed by urease subunit alpha: ureC (SCMU_10150); urease subunit gamma: ureA (SCMU_10140).
  HCO3- <=> CO2. HCO3- + H+ <=> CO2 + H2O (R10092, EC 4.2.1.1). Catalysed by carbonic anhydrase: SCMU_12560.
  ADP-glucose <=> alpha-Maltose 1-phosphate. ADP-glucose + D-Glucose 1-phosphate <=> ADP + alpha-Maltose 1-phosphate (R11530, EC 2.4.1.342). Catalysed by alpha-maltose-1-phosphate synthase: SCMU_20320.
  alpha-Maltose 1-phosphate <=> Amylose. alpha-Maltose 1-phosphate + Amylose(n) <=> Orthophosphate + Amylose(n+2) (R09994, EC 2.4.99.16). Catalysed by starch synthase (maltosyl-transferring): glgE2 (SCMU_08010).
  Starch <=> Dextrin. Starch <=> Dextrin + Maltose (R02112, EC 3.2.1.1). Catalysed by maltose alpha-D-glucosyltransferase / alpha-amylase: SCMU_08020.
  Maltodextrin <=> Maltose. Maltodextrin + H2O <=> Maltose (R11262, EC 3.2.1.1). Catalysed by maltose alpha-D-glucosyltransferase / alpha-amylase: SCMU_08020.
  Maltose <=> D-Glucose. Maltose + H2O <=> 2 D-Glucose (R00028, EC 3.2.1.20). Catalysed by alpha-glucosidase: SCMU_08060, SCMU_08100, SCMU_30740.
  Maltose <=> alpha,alpha-Trehalose (R01557, EC 5.4.99.16). Catalysed by maltose alpha-D-glucosyltransferase / alpha-amylase: SCMU_08020.
  Maltose <=> D-Glucose. Amylose + n D-Glucose <=> n Maltose (R05196, EC 2.4.1.25). Catalysed by 4-alpha-glucanotransferase: SCMU_37250.
  4a-Hydroxytetrahydrobiopterin <=> Dihydrobiopterin. 4a-Hydroxytetrahydrobiopterin <=> Dihydrobiopterin + H2O (R04734, EC 4.2.1.96). Catalysed by 4a-hydroxytetrahydrobiopterin dehydratase: SCMU_27020.
  Tetrahydrobiopterin <=> 7,8-Dihydrobiopterin. Tetrahydrobiopterin + NADP+ <=> 7,8-Dihydrobiopterin + NADPH + H+ (R11765, EC 1.5.1.3). Catalysed by dihydrofolate reductase: SCMU_30530.
  L-Ornithine <=> L-Proline. L-Ornithine <=> L-Proline + Ammonia (R00671, EC 4.3.1.12). Catalysed by ornithine cyclodeaminase: SCMU_08240.
  Naringenin 7-O-beta-D-glucoside <=> Naringin. Naringin + H2O <=> Naringenin 7-O-beta-D-glucoside + beta-L-Rhamnose (R13064, EC 3.2.1.40). Catalysed by alpha-L-rhamnosidase: SCMU_32740.
  Tyramine <=> 4-Hydroxyphenylacetaldehyde. Tyramine + H2O + Oxygen <=> 4-Hydroxyphenylacetaldehyde + Ammonia + Hydrogen peroxide (R02382, EC 1.4.3.21). Catalysed by primary-amine oxidase: tynA, SCMU_40720.
  1,3-Diaminopropane <=> 3-Aminopropanal. 1,3-Diaminopropane + Oxygen + H2O <=> 3-Aminopropanal + Ammonia + Hydrogen peroxide (R03139, EC 1.4.3.21). Catalysed by primary-amine oxidase: tynA, SCMU_40720.
  Galactosylceramide <=> GM4. Galactosylceramide + N-Acetylneuraminate <=> GM4 + H2O (R04018, EC 3.2.1.18). Catalysed by sialidase-1: SCMU_05430, SCMU_33940.
  Reduced FMN <=> FMN. Reduced FMN + NADP+ <=> FMN + NADPH + H+ (R05706, EC 1.5.1.38). Catalysed by FMN reductase: SCMU_41120.
  2-Hydroxy-5-carboxymethylmuconate semialdehyde <=> 5-Carboxymethyl-2-hydroxymuconate. 2-Hydroxy-5-carboxymethylmuconate semialdehyde + NADP+ + H2O <=> 5-Carboxymethyl-2-hydroxymuconate + NADPH + H+ (R04419, EC 1.1.1.312). Catalysed by 2-hydroxy-4-carboxymuconate semialdehyde hemiacetal dehydrogenase: pcmB.
  2-Hydroxyhepta-2,4-dienedioate <=> 2,4-Dihydroxyhept-2-enedioate. 2-Hydroxyhepta-2,4-dienedioate + H2O <=> 2,4-Dihydroxyhept-2-enedioate (R06897, EC 4.2.1.-). Catalysed by 2-oxo-hept-3-ene-1,7-dioate hydratase: hpcG (SCMU_24640).
  2-Oxohept-3-enedioate <=> 2,4-Dihydroxyhept-2-enedioate. 2-Oxohept-3-enedioate + H2O <=> 2,4-Dihydroxyhept-2-enedioate (R04132, EC 4.2.1.-). Catalysed by 2-oxo-hept-3-ene-1,7-dioate hydratase: hpcG.
  Formaldehyde <=> Formate. Formaldehyde + NAD+ + H2O <=> Formate + NADH + H+ (R00604, EC 1.2.1.46). Catalysed by glutathione-independent formaldehyde dehydrogenase: yycR (SCMU_11490).
  S-(Hydroxymethyl)glutathione <=> S-Formylglutathione. S-(Hydroxymethyl)glutathione + NAD+ <=> S-Formylglutathione + NADH + H+ (R06983, EC 1.1.1.284). Catalysed by S-(hydroxymethyl)glutathione dehydrogenase / alcohol dehydrogenase: SCMU_01830, SCMU_01840.
  (GalNAc)2 (GlcA)1 (S)2 <=> DWA-2. G12336 + H2O <=> DWA-2 + N-Acetylgalactosamine 4-sulfate (R07825, EC 3.2.1.35). Catalysed by hyaluronoglucosaminidase: SCMU_00620.
  Dopamine <=> 3,4-Dihydroxyphenylacetaldehyde. Dopamine + H2O + Oxygen <=> 3,4-Dihydroxyphenylacetaldehyde + Ammonia + Hydrogen peroxide (R04300, EC 1.4.3.21). Catalysed by primary-amine oxidase: tynA, SCMU_40720.
  Dopamine <=> 3-Methoxytyramine. S-Adenosyl-L-methionine + Dopamine <=> S-Adenosyl-L-homocysteine + 3-Methoxytyramine (R04301, EC 2.1.1.6). Catalysed by catechol O-methyltransferase: SCMU_03760.
  Homovanillate <=> 3,4-Dihydroxyphenylacetate. S-Adenosyl-L-methionine + 3,4-Dihydroxyphenylacetate <=> S-Adenosyl-L-homocysteine + Homovanillate (R03304, EC 2.1.1.6). Catalysed by catechol O-methyltransferase: SCMU_03760.
  5-Oxoproline <=> L-Glutamate. ATP + 5-Oxoproline + 2 H2O <=> ADP + Orthophosphate + L-Glutamate (R00251, EC 3.5.2.9). Catalysed by 5-oxoprolinase (ATP-hydrolysing) subunit A: SCMU_35500.
  Propanoate <=> Propanoyl-CoA. ATP + Propanoate + CoA <=> AMP + Diphosphate + Propanoyl-CoA (R00925, EC 6.2.1.1, 6.2.1.17). Catalysed by acetyl-CoA synthetase: acs_2, acsA_1, acsA_2, acs_3; propionyl-CoA synthetase: prpE (SCMU_17000).
  Propanoate <=> Propanoyl phosphate. ATP + Propanoate <=> ADP + Propanoyl phosphate (R01353, EC 2.7.2.1). Catalysed by acetate kinase: ackA.
  D-Tagatose 6-phosphate <=> D-Tagatose 1,6-bisphosphate. D-Tagatose 6-phosphate + ATP <=> D-Tagatose 1,6-bisphosphate + ADP (R03236, EC 2.7.1.11). Catalysed by ATP-dependent phosphofructokinase / diphosphate-dependent phosphofructokinase: pfkA_1, pfkA_2.
  myo-Inositol 4-phosphate <=> myo-Inositol. myo-Inositol 4-phosphate + H2O <=> myo-Inositol + Orthophosphate (R01186, EC 3.1.3.25). Catalysed by myo-inositol-1(or 4)-monophosphatase: SCMU_08810, SCMU_13600.
  Glycerone <=> Glycerone phosphate. Phosphoenolpyruvate + Glycerone <=> Pyruvate + Glycerone phosphate (R01012, EC 2.7.1.121). Catalysed by phosphoenolpyruvate---glycerone phosphotransferase subunit DhaK: dhaK (SCMU_03260); phosphoenolpyruvate---glycerone phosphotransferase subunit DhaL: SCMU_03270; phosphoenolpyruvate---glycerone phosphotransferase subunit DhaM: dhaM (SCMU_03280).
  Agmatine <=> N-Carbamoylputrescine. Agmatine + H2O <=> N-Carbamoylputrescine + Ammonia (R01416, EC 3.5.3.12). Catalysed by agmatine deiminase: SCMU_38170.
  N-Carbamoylputrescine <=> Putrescine. N-Carbamoylputrescine + H2O <=> Putrescine + CO2 + Ammonia (R01152, EC 3.5.1.53). Catalysed by N-carbamoylputrescine amidase: SCMU_38160.
  Putrescine <=> 4-Aminobutyraldehyde. Putrescine + Oxygen + H2O <=> 4-Aminobutyraldehyde + Ammonia + Hydrogen peroxide (R01151, EC 1.4.3.10). Catalysed by putrescine oxidase: SCMU_38130.
  4-Aminobutyraldehyde <=> 4-Aminobutanoate. 4-Aminobutyraldehyde + NADP+ + H2O <=> 4-Aminobutanoate + NADPH + H+ (R01986, EC 1.2.1.3). Catalysed by aldehyde dehydrogenase (NAD+): SCMU_01780, SCMU_38980.
  4-Aminobutyraldehyde <=> 4-Aminobutanoate. 4-Aminobutyraldehyde + NAD+ + H2O <=> 4-Aminobutanoate + NADH + H+ (R02549, EC 1.2.1.3). Catalysed by aldehyde dehydrogenase (NAD+): SCMU_01780, SCMU_38980.
  N-Methylputrescine <=> 1-Methylpyrrolinium. N-Methylputrescine + Oxygen + H+ <=> 1-Methylpyrrolinium + Hydrogen peroxide + Ammonia (R04027, EC 1.4.3.21). Catalysed by primary-amine oxidase: tynA, SCMU_40720.
  L-Adrenaline <=> L-Metanephrine. S-Adenosyl-L-methionine + L-Adrenaline <=> S-Adenosyl-L-homocysteine + L-Metanephrine (R02920, EC 2.1.1.6). Catalysed by catechol O-methyltransferase: SCMU_03760.
  3,4-Dihydroxymandelaldehyde <=> 3,4-Dihydroxyphenylethyleneglycol. 3,4-Dihydroxyphenylethyleneglycol + NAD+ <=> 3,4-Dihydroxymandelaldehyde + NADH + H+ (R04880, EC 1.1.1.1). Catalysed by S-(hydroxymethyl)glutathione dehydrogenase / alcohol dehydrogenase: SCMU_01830, SCMU_01840; alcohol dehydrogenase, propanol-preferring: adh_1, SCMU_20550, SCMU_40370.
  3,4-Dihydroxyphenylethyleneglycol <=> 3-Methoxy-4-hydroxyphenylethyleneglycol. S-Adenosyl-L-methionine + 3,4-Dihydroxyphenylethyleneglycol <=> S-Adenosyl-L-homocysteine + 3-Methoxy-4-hydroxyphenylethyleneglycol (R04881, EC 2.1.1.6). Catalysed by catechol O-methyltransferase: SCMU_03760.
  3,4-Dihydroxymandelate <=> 3-Methoxy-4-hydroxymandelate. S-Adenosyl-L-methionine + 3,4-Dihydroxymandelate <=> S-Adenosyl-L-homocysteine + 3-Methoxy-4-hydroxymandelate (R04887, EC 2.1.1.6). Catalysed by catechol O-methyltransferase: SCMU_03760.
  L-Noradrenaline <=> L-Normetanephrine. S-Adenosyl-L-methionine + L-Noradrenaline <=> S-Adenosyl-L-homocysteine + L-Normetanephrine (R02534, EC 2.1.1.6). Catalysed by catechol O-methyltransferase: SCMU_03760.
  Creatine <=> Sarcosine. Creatine + H2O <=> Sarcosine + Urea (R01566, EC 3.5.3.3). Catalysed by creatinase: SCMU_08960.
  Creatinine <=> Creatine. Creatinine + H2O <=> Creatine (R01884, EC 3.5.2.10). Catalysed by creatinine amidohydrolase: SCMU_08970.
  Creatinine <=> N-Methylhydantoin. Creatinine + H2O <=> N-Methylhydantoin + Ammonia (R02922, EC 3.5.4.21). Catalysed by cytosine/creatinine deaminase: SCMU_08920.
  N-Methylhydantoin <=> N-Carbamoylsarcosine. ATP + N-Methylhydantoin + 2 H2O <=> ADP + Orthophosphate + N-Carbamoylsarcosine (R03187, EC 3.5.2.14). Catalysed by N-methylhydantoinase A: SCMU_32780, SCMU_36530; N-methylhydantoinase B: SCMU_36540.
  N-Carbamoylsarcosine <=> Sarcosine. N-Carbamoylsarcosine + H2O <=> Sarcosine + CO2 + Ammonia (R01563, EC 3.5.1.59). Catalysed by N-carbamoylsarcosine amidase: SCMU_09020.
  L-Glutamate 5-semialdehyde <=> L-Glutamate. L-Glutamate 5-semialdehyde + NAD+ + H2O <=> L-Glutamate + NADH + H+ (R00245, EC 1.2.1.88). Catalysed by RHH-type transcriptional regulator, proline utilization regulon repressor / proline dehydrogenase / delta 1-pyrroline-5-carboxylate dehydrogenase: SCMU_02600.
  Parapyruvate <=> Pyruvate. Parapyruvate <=> 2 Pyruvate (R00008, EC 4.1.3.17). Catalysed by 4-hydroxy-4-methyl-2-oxoglutarate aldolase: pcmE (SCMU_02390).
  UDP-L-arabinose <=> UDP-L-arabinofuranose (R09009, EC 5.4.99.9). Catalysed by UDP-galactopyranose mutase: SCMU_26170.
  Arabinan <=> L-Arabinose. Arabinan + H2O <=> Arabinan + L-Arabinose (R01762, EC 3.2.1.55). Catalysed by alpha-L-arabinofuranosidase: SCMU_03460.
  Lactose <=> alpha-D-Glucose + D-Galactose. Lactose + H2O <=> alpha-D-Glucose + D-Galactose (R01678, EC 3.2.1.23). Catalysed by beta-galactosidase: lacZ_1 (SCMU_06500), lacZ_2 (SCMU_23350).
  Raffinose <=> Sucrose. Raffinose + H2O <=> D-Galactose + Sucrose (R01103, EC 3.2.1.22). Catalysed by alpha-galactosidase: galA (SCMU_33250).
  Raffinose <=> Melibiose. Raffinose + H2O <=> Melibiose + D-Fructose (R02410, EC 3.2.1.26). Catalysed by beta-fructofuranosidase: SCMU_31570.
  Melibiose <=> D-Glucose. Melibiose + H2O <=> D-Galactose + D-Glucose (R01101, EC 3.2.1.22). Catalysed by alpha-galactosidase: galA.
  Stachyose <=> D-Gal alpha 1->6D-Gal alpha 1->6D-Glucose. Stachyose + H2O <=> D-Gal alpha 1->6D-Gal alpha 1->6D-Glucose + D-Fructose (R03635, EC 3.2.1.26). Catalysed by beta-fructofuranosidase: SCMU_31570.
  D-Gal alpha 1->6D-Gal alpha 1->6D-Glucose <=> D-Galactose. D-Gal alpha 1->6D-Gal alpha 1->6D-Glucose + H2O <=> D-Galactose + Melibiose (R05549, EC 3.2.1.22). Catalysed by alpha-galactosidase: galA.
  Raffinose <=> Stachyose. Stachyose + H2O <=> Raffinose + D-Galactose (R03634, EC 3.2.1.22). Catalysed by alpha-galactosidase: galA.
  sn-Glycerol 3-phosphate <=> Glycerol. sn-Glycerol 3-phosphate + H2O <=> Glycerol + Orthophosphate (R00841, EC 3.1.3.21). Catalysed by glycerol-1-phosphatase: SCMU_16830.
  sn-Glycerol 3-phosphate <=> Glycerone phosphate. sn-Glycerol 3-phosphate + NAD+ <=> Glycerone phosphate + NADH + H+ (R00842, EC 1.1.1.94). Catalysed by glycerol-3-phosphate dehydrogenase (NAD(P)+): gpsA (SCMU_24060).
  sn-Glycerol 3-phosphate <=> Glycerone phosphate. sn-Glycerol 3-phosphate + NADP+ <=> Glycerone phosphate + NADPH + H+ (R00844, EC 1.1.1.94). Catalysed by glycerol-3-phosphate dehydrogenase (NAD(P)+): gpsA.
  sn-Glycerol 3-phosphate <=> Glycerol. ATP + Glycerol <=> ADP + sn-Glycerol 3-phosphate (R00847, EC 2.7.1.30). Catalysed by glycerol kinase: glpK_1 (SCMU_00940), glpK_2 (SCMU_21580).
  sn-Glycerol 3-phosphate <=> Glycerone phosphate. sn-Glycerol 3-phosphate + FAD <=> Glycerone phosphate + FADH2 (R00848, EC 1.1.5.3). Catalysed by glycerol-3-phosphate dehydrogenase: SCMU_00930, SCMU_28280.
  1,2-Diacyl-sn-glycerol <=> Phosphatidate. ATP + 1,2-Diacyl-sn-glycerol <=> ADP + Phosphatidate (R02240, EC 2.7.1.107). Catalysed by diacylglycerol kinase (ATP): SCMU_26590.
  N-Acetyl-D-glucosamine 6-phosphate <=> D-Glucosamine 6-phosphate. N-Acetyl-D-glucosamine 6-phosphate + H2O <=> D-Glucosamine 6-phosphate + Acetate (R02059, EC 3.5.1.25). Catalysed by N-acetylglucosamine-6-phosphate deacetylase: SCMU_25110.
  N-Acetyl-D-glucosamine 6-phosphate <=> N-Acetyl-D-mannosamine 6-phosphate (R02087, EC 5.1.3.9). Catalysed by N-acylglucosamine-6-phosphate 2-epimerase: nanE (SCMU_07060).
  Lactosylceramide <=> Globotriaosylceramide. H2O + Globotriaosylceramide <=> D-Galactose + Lactosylceramide (R05961, EC 3.2.1.22). Catalysed by alpha-galactosidase: galA.
  CDP-diacylglycerol <=> Phosphatidylglycerophosphate. CDP-diacylglycerol + sn-Glycerol 3-phosphate <=> CMP + Phosphatidylglycerophosphate (R01801, EC 2.7.8.5). Catalysed by CDP-diacylglycerol---glycerol-3-phosphate 3-phosphatidyltransferase: SCMU_16080.
  CDP-diacylglycerol + Phosphatidylglycerol <=> Cardiolipin. Phosphatidylglycerol + CDP-diacylglycerol <=> Cardiolipin + CMP (R02030, EC 2.7.8.41). Catalysed by cardiolipin synthase (CMP-forming): pgsA2 (SCMU_15250).
  Cardiolipin <=> Phosphatidylglycerol. 2 Phosphatidylglycerol <=> Cardiolipin + Glycerol (R07390, EC 2.7.8.-). Catalysed by cardiolipin synthase A/B: SCMU_34230.
  D-Glucose 6-phosphate <=> D-Glucose. ATP + D-Glucose <=> ADP + D-Glucose 6-phosphate (R00299, EC 2.7.1.2). Catalysed by glucokinase: SCMU_07070, SCMU_17570.
  D-Glucose 6-phosphate <=> D-Fructose 6-phosphate (R00771, EC 5.3.1.9). Catalysed by glucose-6-phosphate isomerase: pgi.
  D-Glucose 6-phosphate <=> 1D-myo-Inositol 3-phosphate (R07324, EC 5.5.1.4). Catalysed by myo-inositol-1-phosphate synthase: SCMU_28540.
  D-Ornithine <=> D-Arginine. D-Arginine + H2O <=> D-Ornithine + Urea (R02458, EC 3.5.3.10). Catalysed by guanidinobutyrase / D-arginase: speB_1 (SCMU_09750), speB_2 (SCMU_38810).
  Lactosylceramide <=> Glucosylceramide. Lactosylceramide + H2O <=> Glucosylceramide + D-Galactose (R03355, EC 3.2.1.23). Catalysed by beta-galactosidase: lacZ_1, lacZ_2.
  Glutathione <=> Cys-Gly. Glutathione + H2O <=> Cys-Gly + L-Glutamate (R00494, EC 3.4.19.13). Catalysed by gamma-glutamyltranspeptidase / glutathione hydrolase: SCMU_17020, SCMU_35610.
  Cys-Gly <=> Glycine + L-Cysteine. Cys-Gly + H2O <=> L-Cysteine + Glycine (R00899, EC 3.4.11.1, 3.4.11.2). Catalysed by leucyl aminopeptidase: pepA (SCMU_18170); aminopeptidase N: SCMU_20240, SCMU_23260.
  Glutathione <=> (5-L-Glutamyl)-L-amino acid. Glutathione + L-Amino acid <=> Cys-Gly + (5-L-Glutamyl)-L-amino acid (R01262, EC 2.3.2.2). Catalysed by gamma-glutamyltranspeptidase / glutathione hydrolase: SCMU_17020, SCMU_35610.
  R-S-Glutathione <=> R-S-Cysteinylglycine. R-S-Glutathione + H2O <=> R-S-Cysteinylglycine + L-Glutamate (R03916, EC 2.3.2.2). Catalysed by gamma-glutamyltranspeptidase / glutathione hydrolase: SCMU_17020, SCMU_35610.
  R-S-Cysteinylglycine <=> S-Substituted L-cysteine. R-S-Cysteinylglycine + H2O <=> S-Substituted L-cysteine + Glycine (R04951, EC 3.4.11.1, 3.4.11.2). Catalysed by leucyl aminopeptidase: pepA; aminopeptidase N: SCMU_20240, SCMU_23260.
  Glutathione disulfide <=> Glutathione. Hydrogen peroxide + 2 Glutathione <=> Glutathione disulfide + 2 H2O (R00274, EC 1.11.1.9). Catalysed by glutathione peroxidase: SCMU_05630, SCMU_35620.
  4-Carboxy-4-hydroxy-2-oxoadipate <=> Oxaloacetate. 4-Carboxy-4-hydroxy-2-oxoadipate <=> Oxaloacetate + Pyruvate (R00350, EC 4.1.3.17). Catalysed by 4-hydroxy-4-methyl-2-oxoglutarate aldolase: pcmE.
  4-Hydroxy-2-oxoglutarate <=> Glyoxylate. 4-Hydroxy-2-oxoglutarate <=> Pyruvate + Glyoxylate (R00470, EC 4.1.3.42). Catalysed by 2-dehydro-3-deoxyphosphogluconate aldolase / (4S)-4-hydroxy-2-oxoglutarate aldolase: eda.
  L-Asparagine <=> L-Aspartate. ATP + L-Aspartate + L-Glutamine + H2O <=> AMP + Diphosphate + L-Asparagine + L-Glutamate (R00578, EC 6.3.5.4). Catalysed by asparagine synthase (glutamine-hydrolysing): SCMU_22090.
  ITP <=> IMP. ITP + H2O <=> IMP + Diphosphate (R00720, EC 3.6.1.66). Catalysed by XTP/dITP diphosphohydrolase: SCMU_24880.
  ITP <=> IDP. ATP + IDP <=> ADP + ITP (R00722, EC 2.7.4.6). Catalysed by nucleoside-diphosphate kinase: ndk.
  Ethanol <=> Acetaldehyde. Ethanol + NADP+ <=> Acetaldehyde + NADPH + H+ (R00746, EC 1.1.1.2). Catalysed by alcohol dehydrogenase (NADP+): SCMU_25520, SCMU_37770.
  Ethanol <=> Acetaldehyde. Ethanol + NAD+ <=> Acetaldehyde + NADH + H+ (R00754, EC 1.1.1.1). Catalysed by S-(hydroxymethyl)glutathione dehydrogenase / alcohol dehydrogenase: SCMU_01830, SCMU_01840; alcohol dehydrogenase, propanol-preferring: adh_1, SCMU_20550, SCMU_40370.

This pathway is Metabolic pathways - Sinomonas cyclohexanicum.
KEGG pathway ccyc01100
